HB (cumbof/muODE): gluconeogenesis I
Organism: an organism or community that the file does not name
17 reactions and 8 genes.

1. (S)-malate:NAD+ oxidoreductase (decarboxylating) (rxn00159_c0), EC 1.1.1.38
   NAD + L-Malate -> CO2 + Pyruvate + NADH  (cytosol)
   Genes: DS996837_1_19

2. (S)-Malate:NADP+ oxidoreductase(oxaloacetate-decarboxylating) (rxn00161_c0), EC 1.1.1.40
   NADP + L-Malate -> NADPH + CO2 + Pyruvate  (cytosol)
   Genes: DS996837_1_19

3. oxaloacetate carboxy-lyase (pyruvate-forming) (rxn00162_c0), EC 1.1.1.40
   H+ + Oxaloacetate -> CO2 + Pyruvate  (cytosol)
   Genes: DS996837_1_19

4. 2-phospho-D-glycerate hydro-lyase (phosphoenolpyruvate-forming) (rxn00459_c0), EC 4.2.1.11
   2-Phospho-D-glycerate <-> H2O + Phosphoenolpyruvate  (cytosol)
   Genes: DS996846_1_91

5. D-glucose-6-phosphate aldose-ketose-isomerase (rxn00558_c0), EC 5.3.1.9
   D-glucose-6-phosphate <-> D-fructose-6-phosphate  (cytosol)
   Genes: DS996842_1_338

6. beta-D-Glucose 6-phosphate ketol-isomerase (rxn02380_c0), EC 5.3.1.9
   beta-D-Glucose 6-phosphate <-> D-fructose-6-phosphate  (cytosol)
   Genes: DS996842_1_338

7. D-fructose-1,6-bisphosphate D-glyceraldehyde-3-phosphate-lyase (glycerone-phosphate-forming) (rxn00786_c0), EC 4.1.2.13
   D-fructose-1,6-bisphosphate <-> Glycerone-phosphate + Glyceraldehyde3-phosphate  (cytosol)
   Genes: DS996841_1_637

8. D-glyceraldehyde-3-phosphate aldose-ketose-isomerase (rxn00747_c0), EC 5.3.1.1
   Glyceraldehyde3-phosphate <-> Glycerone-phosphate  (cytosol)
   Genes: DS996841_1_235

9. Sedoheptulose 1,7-bisphosphate D-glyceraldehyde-3-phosphate-lyase (rxn01334_c0), EC 4.1.2.13
   Sedoheptulose 1,7-bisphosphate <-> Glycerone-phosphate + D-Erythrose4-phosphate  (cytosol)
   Genes: DS996841_1_637

10. D-Fructose 1-phosphate D-glyceraldehyde-3-phosphate-lyase (rxn01870_c0), EC 4.1.2.13
   D-fructose-1-phosphate <-> Glycerone-phosphate + D-Glyceraldehyde  (cytosol)
   Genes: DS996841_1_637

11. beta-D-fructose-1,6-bisphosphate D-glyceraldehyde-3-phosphate-lyase (glycerone-phosphate-forming) (rxn15116_c0), EC 4.1.2.13
   1,6-di-O-phosphonato-beta-D-fructofuranose <-> Glycerone-phosphate + Glyceraldehyde3-phosphate  (cytosol)
   Genes: DS996841_1_637

12. D-Glyceraldehyde-3-phosphate:NAD+ oxidoreductase(phosphorylating) (rxn00781_c0), EC 1.2.1.12
   Phosphate + NAD + Glyceraldehyde3-phosphate <-> H+ + NADH + 1,3-Bisphospho-D-glycerate  (cytosol)
   Genes: DS996848_1_53

13. ATP:3-phospho-D-glycerate 1-phosphotransferase (rxn01100_c0), EC 2.7.2.3
   ATP + 3-Phosphoglycerate <-> ADP + 1,3-Bisphospho-D-glycerate  (cytosol)
   Genes: DS996841_1_236

14. 2-Phospho-D-glycerate 2,3-phosphomutase (rxn01106_c0), EC 5.4.2.12
   2-Phospho-D-glycerate <-> 3-Phosphoglycerate  (cytosol)
   Genes: DS996846_1_82

15. alpha-D-Glucose 6-phosphate ketol-isomerase (rxn01977_c0), EC 5.3.1.9
   D-glucose-6-phosphate <-> beta-D-Glucose 6-phosphate  (cytosol)
   Genes: DS996842_1_338

16. 3-Phospho-D-erythronate hydro-lyase (rxn02936_c0), EC 4.2.1.11
   3-Phospho-D-erythronate <-> H2O + Phosphoenol-4-deoxy-3-tetrulosonate  (cytosol)
   Genes: DS996846_1_91

17. alpha-D-Glucose 6-phosphate ketol-isomerase (rxn15364_c0), EC 5.3.1.9
   6-O-phosphonato-alpha-D-glucopyranose <-> 6-O-phosphonato-beta-D-fructofuranose  (cytosol)
   Genes: DS996842_1_338

Genes: DS996837_1_19, DS996846_1_91, DS996842_1_338, DS996841_1_235, DS996848_1_53, DS996841_1_637, DS996841_1_236, DS996846_1_82